Path2Models BMID000000140472: Carbon fixation pathways in prokaryotes
Organism: Staphylococcus aureus (strain USA300 / TCH1516)
23 reactions and 40 genes.
The model assigns no subsystems; reactions are grouped by the KEGG pathway of their KEGG reaction, so a group may be only a fragment of its pathway. Arrows are two-way because the pipeline did not curate directions.

reaction | equation | compartment | EC | gene rule | PMID
MNXR4958_i: Succinate:CoA ligase (ADP-forming) | ADP + phosphate + succinyl-CoA(5-) <-> CoA + succinate(2-) + ATP | intracellular | 6.2.1.4, 6.2.1.5 | USA300HOU_1176 or USA300HOU_1177 | -
MNXR55430_i: Succinate:(acceptor) oxidoreductase | H(+) + succinate(2-) + FAD <-> H(+) + FADH2 + fumarate(2-) | intracellular | 1.3.5.1, 1.3.99.1 | USA300HOU_1083 or USA300HOU_1084 or USA300HOU_1085 | -
MNXR2338_i: (S)-malate hydro-lyase (fumarate-forming) | H2O + fumarate(2-) <-> (S)-malate | intracellular | 4.2.1.2 | USA300HOU_1845 | -
MNXR14596_i: succinyl-CoA:malate CoA-transferase | succinyl-CoA(5-) + (S)-malate <-> (S)-malyl-CoA + succinate(2-) | intracellular | 2.8.3.- | USA300HOU_1176 or USA300HOU_1177 | -
MNXR30609_i: isocitrate hydro-lyase (cis-aconitate-forming) | H2O + cis-aconitate(3-) <-> isocitrate(3-) | intracellular | 4.2.1.3 | USA300HOU_1283 | -
MNXR31729_i: Isocitrate:NADP+ oxidoreductase (decarboxylating) | CO(2) + 2-oxoglutarate + NADPH <-> NADP(+) + isocitrate(3-) | intracellular | 1.1.1.42 | USA300HOU_1681 | -
MNXR3642_i: 5,10-methylenetetrahydrofolate:NADP+ oxidoreductase | (6R)-5,10-methylenetetrahydrofolate + NADP(+) <-> (6R)-5,10-methenyltetrahydrofolate + NADPH | intracellular | 1.5.1.5 | USA300HOU_1008 | -
MNXR3641_i: 5,10-Methenyltetrahydrofolate 5-hydrolase (decyclizing) | H2O + (6R)-5,10-methenyltetrahydrofolate <-> H(+) + 10-formyltetrahydrofolate(2-) | intracellular | 3.5.4.9, 6.3.4.3 | USA300HOU_1008 | -
MNXR2319_i: Formate:tetrahydrofolate ligase (ADP-forming) | ATP + formate + (6S)-5,6,7,8-tetrahydrofolate <-> 10-formyltetrahydrofolate(2-) + ADP + phosphate | intracellular | 3.5.4.9, 6.3.4.3 | USA300HOU_1721 or USA300HOU_1017 | -
MNXR6148_i: formate:NADP+ oxidoreductase | formate + NADP(+) <-> CO(2) + NADPH | intracellular | 1.2.1.2, 1.2.1.43 | USA300HOU_0190 or USA300HOU_2291 | -
MNXR3972_i: 2-oxoglutarate:ferredoxin oxidoreductase (decarboxylating) | 2 H(+) + CO(2) + 2 reduced ferredoxin + succinyl-CoA(5-) <-> CoA + 2 oxidized ferredoxin + 2-oxoglutarate | intracellular | 1.2.7.3 | USA300HOU_1221 or USA300HOU_1222 or USA300HOU_1039 or USA300HOU_1347 or USA300HOU_1348 or USA300HOU_1520 | -
MNXR56605_i: pyruvate:ferredoxin 2-oxidoreductase (CoA-acetylating) | H(+) + CO(2) + reduced ferredoxin + acetyl-CoA(4-) <-> CoA + oxidized ferredoxin + pyruvate | intracellular | 1.2.7.-, 1.2.7.1 | USA300HOU_0233 or USA300HOU_1036 or USA300HOU_1037 or USA300HOU_1038 or USA300HOU_1039 or USA300HOU_1520 | -
MNXR4112_i: Pyruvate:carbon-dioxide ligase (ADP-forming) | pyruvate + ATP + bicarbonate <-> H(+) + oxaloacetate + ADP + phosphate | intracellular | 6.4.1.1 | USA300HOU_1052 | -
MNXR389_i: acetyl-CoA:oxaloacetate C-acetyltransferase [(pro-S)-carboxymethyl-forming, ADP-phosphorylating] | CoA + citrate + ATP <-> acetyl-CoA(4-) + oxaloacetate + ADP + phosphate | intracellular | 2.3.3.8, 4.1.3.6 | USA300HOU_1682 | -
MNXR453_i: Acetate:CoA ligase (AMP-forming) | diphosphate(3-) + AMP + acetyl-CoA(4-) <-> CoA + acetate + ATP | intracellular | 6.2.1.1 | USA300HOU_1722 or USA300HOU_2602 | -
MNXR390_i: ATP:acetate phosphotransferase | acetyl phosphate(2-) + ADP <-> acetate + ATP | intracellular | 2.7.2.1, 2.7.2.15 | USA300HOU_1698 | -
MNXR341_i: Acetyl-CoA:acetyl-CoA C-acetyltransferase | CoA + acetoacetyl-CoA(4-) <-> 2 acetyl-CoA(4-) | intracellular | 2.3.1.16, 2.3.1.9 | USA300HOU_0375 or USA300HOU_0569 | -
MNXR4502_i: acetyl-CoA:phosphate acetyltransferase | CoA + acetyl phosphate(2-) <-> acetyl-CoA(4-) + phosphate | intracellular | 2.3.1.8 | USA300HOU_0581 | -
MNXR358_i: Acetyl-CoA:carbon-dioxide ligase (ADP-forming) | H(+) + malonyl-CoA(5-) + ADP + phosphate <-> acetyl-CoA(4-) + ATP + bicarbonate | intracellular | 6.4.1.2 | USA300HOU_1528 or USA300HOU_1529 or USA300HOU_1606 or USA300HOU_1607 or USA300HOU_1686 or USA300HOU_1687 | -
MNXR4381_i: phosphate:oxaloacetate carboxy-lyase (adding phosphate;phosphoenolpyruvate-forming) | H(+) + oxaloacetate + phosphate <-> CO(2) + H2O + phosphoenolpyruvate | intracellular | 4.1.1.31 | USA300HOU_1778 | -
MNXR4414_i: ATP:pyruvate,water phosphotransferase | H2O + pyruvate + ATP <-> 2 H(+) + AMP + phosphoenolpyruvate + phosphate | intracellular | 2.7.9.2 | USA300HOU_1684 | -
MNXR443_i: citrate hydro-lyase (cis-aconitate-forming) | H2O + cis-aconitate(3-) <-> citrate | intracellular | 4.2.1.3, 4.2.1.4 | USA300HOU_1283 | -
MNXR2899_i: (S)-3-Hydroxybutanoyl-CoA:NAD+ oxidoreductase | H(+) + NADH(2-) + acetoacetyl-CoA(4-) <-> (S)-3-hydroxybutanoyl-CoA(4-) + NAD(+) | intracellular | 1.1.1.157, 1.1.1.211, 1.1.1.35 | USA300HOU_0241 | -